blankName (saracardoso/Metabolic_Models): Cysteine and methionine metabolism
Organism: Homo sapiens
40 reactions and 39 genes.

reaction | equation | compartment | EC | gene rule | PMID
MAR03877 | H2O + SAH -> adenosine + homocysteine | cytosol | 3.3.1.1 | AHCY or AHCYL2 or AHCYL1 | 8093102
MAR03879 | homocysteine + serine -> H2O + L-cystathionine | cytosol | 4.2.1.22 | CBS | 681363
MAR03881 | H2O + L-cystathionine -> 2-oxobutyrate + cysteine + H+ + NH3 | cytosol | 4.4.1.1 | CTH | 10212249, 629532 Closed in the default model.
MAR03912 | AKG + cysteine <-> glutamate + mercaptopyruvate | cytosol | 2.6.1.1, 2.6.1.3 | GOT1 or GOT2 | 7426616, 7719646
MAR05391 | 4-methylthio-2-oxobutanoic acid + glutamate -> AKG + methionine | cytosol | 2.6.1.5 | TAT | - Closed in the default model.
MAR08066 | 3-sulfopyruvate + glutamate <-> AKG + L-cysteate | cytosol | 2.6.1.1, 2.6.1.3 | GOT1 or GOT2 | -
MAR03875 | ATP + H2O + methionine -> Pi + PPi + SAM | cytosol | 2.5.1.6 | MAT2B or MAT1A or MAT2A | 7213623
MAR05390 | H2O + methionine + O2 -> 4-methylthio-2-oxobutanoic acid + H+ + H2O2 + NH3 | cytosol | 1.4.3.2 | IL4I1 | - Closed in the default model.
MAR09953: Methionine Transaminase | methionine + pyruvate -> alanine + 4-Methyl-Thio-Oxo-Butyrate | cytosol | 3.1.1.3 | - | 1770796, 3689352, 7848263, 619045 Closed in the default model.
MAR09954: Methionine Decarboxylase | H+ + 4-Methyl-Thio-Oxo-Butyrate -> CO2 + 3-Methyl-Thio-Propionate | cytosol | 3.1.1.3 | - | 100496, 619045 Closed in the default model.
MAR03928 | H+ + mercaptopyruvate + sulfite -> H2S2O3 + pyruvate | cytosol | 2.8.1.2 | MPST or TST | 1953758, 851908 Closed in the default model.
MAR02027: L-Cysteine L-Homocysteine-Lyase (Deaminating) | cysteine + H2O <-> H+ + H2S + NH4+ + pyruvate | cytosol | 4.4.1.1 | CTH | 10212249, 629532
MAR04323 | H+ + H2S + serine -> cysteine + H2O | cytosol | 4.2.1.22 | CBS | 681363 Closed in the default model.
MAR03996 | cystine + H+ + NADH <-> 2 cysteine + NAD+ | cytosol | 1.8.1.6 | - | -
MAR04302 | cysteine + H2O -> 2 H+ + H2S + NH3 + pyruvate | cytosol | 4.4.1.1, 4.4.1.8 | CTH | 10212249, 629532 Closed in the default model.
MAR08685 | 3-mercaptolactate + cysteine + NAD+ -> 3-mercaptolactate-cysteine-disulfide + H+ + NADH | cytosol | - | - | - Closed in the default model.
MAR08993: Formation of Sulfocysteine | cysteine + H+ + sulfite -> S-Sulfo-L-Cysteine | cytosol | - | - | 2621485 Closed in the default model.
MAR06515 | mercaptopyruvate + sulfite -> pyruvate + thiosulfate | cytosol | 2.8.1.2 | MPST or TST | -
MAR06518 | hydrogen-cyanide + mercaptopyruvate -> H+ + pyruvate + thiocyanate | cytosol | 2.8.1.2 | MPST or TST | -
MAR03917 | 5-methyl-THF + homocysteine -> H+ + methionine + THF | cytosol | 2.1.1.13 | MTR | 7961628, 9013615
MAR03920 | H2O + homocysteine-thiolactone <-> H+ + homocysteine | cytosol | 3.1.1.2 | PON1 or PON3 or PON2 | 12234471, 11226414
MAR11299: Formation of Homocystine | 2 GSH + L-Homocystine <-> GSSG + 2 homocysteine | cytosol | - | - | 6808450, 24302617
MAR03919 | H2O + N-acetylmethionine -> acetate + methionine | cytosol | 3.5.1.14 | ABHD14A-ACY1 or ACY1 | 9518469 Closed in the default model.
MAR03995 | cystine + H+ + NADPH -> 2 cysteine + NADP+ | cytosol | 1.8.1.9 | ATG9B or TXNRD2 or TXNRD3 or TXNRD1 | 18042542 Closed in the default model.
MAR05381 | PAPS + thioredoxin -> 2 H+ + oxidized thioredoxin + PAP + sulfite | cytosol | - | SULT1A3 | -
MAR05385 | methylthioribose-1p -> S-methyl-5-thio-D-ribulose-1-phosphate | cytosol | 5.3.1.23 | MRI1 | -
MAR05386 | S-methyl-5-thio-D-ribulose-1-phosphate -> 2,3-diketo-5-methylthiopentyl-1-phosphate + H2O | cytosol | 4.2.1.109 | APIP | -
MAR05387: Acireductone Synthase | 2,3-diketo-5-methylthiopentyl-1-phosphate + H2O -> 1,2-dihydroxy-5-(methylthio)pent-1-en-3-one + Pi | cytosol | 3.1.3.77 | ENOPH1 | 21749716
MAR05389: Acireductone Dixoygenase 1 | 1,2-dihydroxy-5-(methylthio)pent-1-en-3-one + O2 -> 4-methylthio-2-oxobutanoic acid + formate + 2 H+ | cytosol | 1.13.11.54 | ADI1 | 21749716
MAR05418 | CoA + H+ + N-acetylmethionine -> acetyl-CoA + methionine | mitochondria | 2.3.1.1 | NAGS | 12594532, 12459178 Closed in the default model.
MAR05419 | CoA + H+ + N-acetyl-L-cysteine <-> acetyl-CoA + cysteine | mitochondria | 2.3.1.1 | NAGS | 8898873, 7126172
MAR06519 | 3-mercaptolactate + NAD+ -> H+ + mercaptopyruvate + NADH | cytosol | 1.1.1.27 | LDHB or UEVLD or LDHC or LDHAL6A or LDHAL6B | - Closed in the default model.
MAR06520 | hydrogen-cyanide + thiosulfate -> H+ + sulfite + thiocyanate | mitochondria | 2.8.1.1 | MPST or TST | 1953758, 9070219 Closed in the default model.
MAR04189 | H2O + O2 + sulfite -> H2O2 + sulfate | mitochondria | 1.8.3.1 | SUOX | 12763039, 16475804, 17459792 Closed in the default model.
MAR08062 | dehydroalanine + NADPH + PAPS -> L-cysteate + NADP+ + PAP | cytosol | - | SULT1A3 | -
MAR08068 | (S)-3-sulfolactate + NAD+ <-> 3-sulfopyruvate + H+ + NADH | cytosol | 1.1.1.37 | MDH1 or MDH1B | -
MAR08069 | (S)-3-sulfolactate + NAD+ <-> 3-sulfopyruvate + H+ + NADH | mitochondria | 1.1.1.37 | MDH2 | -
MAR08067 | 3-sulfopyruvate + glutamate <-> AKG + L-cysteate | mitochondria | 2.6.1.1, 2.6.1.3 | GOT2 | -
MAR08682 | cystine + 2 GSH -> 2 cysteine + GSSG | cytosol | - | - | - Closed in the default model.
MAR08974: Hypotaurine Oxidase, Extracellular | O2 + 2 hypotaurine -> 2 taurine | extracellular | - | - | - Closed in the default model.